Pathway: Nucleotide excision repair - Pantoea ananatis LMG 5342
KEGG pathway plf03420
Organism: Pantoea ananatis LMG 5342 (Prokaryotes > Bacteria > Enterobacteria > Pantoea)
Projected from a reference pathway through KEGG orthologs, so not all of it need apply to this organism.
Class: Genetic Information Processing > Replication and repair

Genes
  yicF (PANA5342_0115): NAD-dependent DNA ligase LigB [K01972; EC 6.5.1.2]
  ligA (PANA5342_1289): NAD-dependent DNA ligase LigA [K01972; EC 6.5.1.2]
  polA (PANA5342_0096): DNA polymerase I [K02335; EC 2.7.7.7]
  PANA5342_1490: UvrD\/REP helicase [K03657; EC 5.6.2.4]
  uvrD (PANA5342_4258): DNA-dependent helicase II [K03657; EC 5.6.2.4]
  uvrA (PANA5342_4149): excinuclease ABC subunit A [K03701]
  uvrB (PANA5342_3069): excinuclease ABC, B subunit [K03702]
  uvrC (PANA5342_2854): excinuclease ABC, C subunit [K03703]
  mfd (PANA5342_2720): transcription-repair-coupling factor [K03723; EC 5.6.2.4]
